A KEGG organism pathway
Organism: Parabacteroides vesiculifaciens ASD2025
Derived from the reference map by orthology, which does not show that the pathway is active here.
Only part of this genome's gene assignments is listed here.

[Reactions]
  Cobalt-precorrin 5B => Cobalt-precorrin 6. Cobalt-precorrin 5B + S-Adenosyl-L-methionine <=> Cobalt-precorrin 6 + S-Adenosyl-L-homocysteine (R07773, EC 2.1.1.195). Catalysed by cobalt-precorrin-5B (C1)-methyltransferase: cbiD (ACPYIV_05350).
  L-Glutamate => L-Glutamyl-tRNA(Glu). tRNA(Glu) + L-Glutamate + ATP <=> L-Glutamyl-tRNA(Glu) + Diphosphate + AMP (R05578, EC 6.1.1.17). Catalysed by glutamyl-tRNA synthetase: gltX (ACPYIV_20475).
  Malonyl-[acp] methyl ester => 3-Ketoglutaryl-[acp] methyl ester. Malonyl-[acp] methyl ester + Malonyl-[acyl-carrier protein] <=> 3-Ketoglutaryl-[acp] methyl ester + CO2 + Acyl-carrier protein (R10115, EC 2.3.1.179). Catalysed by 3-oxoacyl-[acyl-carrier-protein] synthase II: fabF (ACPYIV_15035).
  Glutaryl-[acp] methyl ester => 3-Ketopimeloyl-[acp] methyl ester. Glutaryl-[acp] methyl ester + Malonyl-[acyl-carrier protein] <=> 3-Ketopimeloyl-[acp] methyl ester + CO2 + Acyl-carrier protein (R10119, EC 2.3.1.179). Catalysed by 3-oxoacyl-[acyl-carrier-protein] synthase II: fabF.
  Thiamin monophosphate => Thiamin diphosphate. ATP + Thiamin monophosphate <=> ADP + Thiamin diphosphate (R00617, EC 2.7.4.16). Catalysed by thiamine-monophosphate kinase: thiL (ACPYIV_20215).
  N1-(5-Phospho-alpha-D-ribosyl)-5,6-dimethylbenzimidazole => alpha-Ribazole. N1-(5-Phospho-alpha-D-ribosyl)-5,6-dimethylbenzimidazole + H2O <=> alpha-Ribazole + Orthophosphate (R04594, EC 3.1.3.73). Catalysed by alpha-ribazole phosphatase: cobC (ACPYIV_20325).
  6-(Hydroxymethyl)-7,8-dihydropterin => Dihydropteroate. 6-(Hydroxymethyl)-7,8-dihydropterin + 4-Aminobenzoate <=> Dihydropteroate + H2O (R03066, EC 2.5.1.15). Catalysed by dihydropteroate synthase: folP (ACPYIV_17710).
  6-Hydroxymethyl-7,8-dihydropterin diphosphate => Dihydropteroate. 6-Hydroxymethyl-7,8-dihydropterin diphosphate + 4-Aminobenzoate <=> Diphosphate + Dihydropteroate (R03067, EC 2.5.1.15). Catalysed by dihydropteroate synthase: folP.
  2-Oxo-3-hydroxy-4-phosphobutanoate <=> O-Phospho-4-hydroxy-L-threonine. O-Phospho-4-hydroxy-L-threonine + 2-Oxoglutarate <=> 2-Oxo-3-hydroxy-4-phosphobutanoate + L-Glutamate (R05085, EC 2.6.1.52). Catalysed by phosphoserine aminotransferase: serC (ACPYIV_01765).
  Pantetheine 4'-phosphate => Dephospho-CoA. ATP + Pantetheine 4'-phosphate <=> Diphosphate + Dephospho-CoA (R03035, EC 2.7.7.3). Catalysed by pantetheine-phosphate adenylyltransferase: coaD (ACPYIV_14615).
  Orotate + 5-Phospho-alpha-D-ribose 1-diphosphate => Orotidine 5'-phosphate. Orotidine 5'-phosphate + Diphosphate <=> Orotate + 5-Phospho-alpha-D-ribose 1-diphosphate (R01870, EC 2.4.2.10). Catalysed by orotate phosphoribosyltransferase: pyrE (ACPYIV_12320).
  Orotidine 5'-phosphate => UMP. Orotidine 5'-phosphate <=> UMP + CO2 (R00965, EC 4.1.1.23). Catalysed by orotidine-5'-phosphate decarboxylase: pyrF (ACPYIV_00620).
  8-Amino-7-oxononanoate => 7,8-Diaminononanoate. S-Adenosyl-L-methionine + 8-Amino-7-oxononanoate <=> S-Adenosyl-4-methylthio-2-oxobutanoate + 7,8-Diaminononanoate (R03231, EC 2.6.1.62). Catalysed by adenosylmethionine---8-amino-7-oxononanoate aminotransferase: bioA (ACPYIV_09900).
  Iminoaspartate => Quinolinate. Quinolinate + 2 H2O + Orthophosphate <=> Iminoaspartate + Glycerone phosphate (R04292, EC 2.5.1.72). Catalysed by quinolinate synthase: nadA (ACPYIV_16000).
  L-Aspartate => beta-Alanine. L-Aspartate <=> beta-Alanine + CO2 (R00489, EC 4.1.1.11). Catalysed by aspartate 1-decarboxylase: panD (ACPYIV_01380).
  (R)-Pantoate + beta-Alanine => Pantothenate. ATP + (R)-Pantoate + beta-Alanine <=> AMP + Diphosphate + Pantothenate (R02473, EC 6.3.2.1). Catalysed by pantoate--beta-alanine ligase: panC (ACPYIV_01375).
  5,10-Methylenetetrahydrofolate <=> 5,10-Methenyltetrahydrofolate. 5,10-Methylenetetrahydrofolate + NADP+ <=> 5,10-Methenyltetrahydrofolate + NADPH (R01220, EC 1.5.1.5). Catalysed by methylenetetrahydrofolate dehydrogenase (NADP+) / methenyltetrahydrofolate cyclohydrolase: folD (ACPYIV_01445).
  5,10-Methenyltetrahydrofolate <=> 10-Formyltetrahydrofolate. 5,10-Methenyltetrahydrofolate + H2O <=> 10-Formyltetrahydrofolate + H+ (R01655, EC 3.5.4.9). Catalysed by methylenetetrahydrofolate dehydrogenase (NADP+) / methenyltetrahydrofolate cyclohydrolase: folD.
  7,8-Dihydroneopterin 3'-triphosphate => 6-Pyruvoyltetrahydropterin. 7,8-Dihydroneopterin 3'-triphosphate <=> 6-Pyruvoyltetrahydropterin + Triphosphate (R04286, EC 4.2.3.12). Catalysed by 6-pyruvoyltetrahydropterin/6-carboxytetrahydropterin synthase: queD (ACPYIV_03440).
  Enzyme N6-(dihydrolipoyl)lysine <=> Enzyme N6-(lipoyl)lysine. Enzyme N6-(dihydrolipoyl)lysine + NAD+ <=> Enzyme N6-(lipoyl)lysine + NADH + H+ (R07618, EC 1.8.1.4). Catalysed by dihydrolipoyl dehydrogenase: lpdA (ACPYIV_06660), lpdA (ACPYIV_15815).
  L-Methionine => S-Adenosyl-L-methionine. Orthophosphate + Diphosphate + S-Adenosyl-L-methionine <=> ATP + L-Methionine + H2O (R00177, EC 2.5.1.6). Catalysed by S-adenosylmethionine synthetase: metK (ACPYIV_19645).

Name of this pathway: Biosynthesis of cofactors - Parabacteroides vesiculifaciens ASD2025
KEGG pathway pves01240
Class: Pathway map

[Modules complete in this genome]
  Thiamine biosynthesis, archaea, AIR (+ NAD+) => TMP/TPP (M00896)
